A KEGG organism pathway
Organism: Francisella tularensis subsp. tularensis WY96-3418 (Prokaryotes > Bacteria > other Gammaproteobacteria > Francisella)
Projected from a reference pathway through KEGG orthologs, so not all of it need apply to this organism.

## Reaction sequence 1 (genes listed for only part of it)
1. D-Glucose 1-phosphate => UDP-glucose. UTP + D-Glucose 1-phosphate <=> Diphosphate + UDP-glucose (R00289, EC 2.7.7.9). Catalysed by UTP--glucose-1-phosphate uridylyltransferase: galU (FTW_0667).
2. UDP-glucose => Amylose. Reaction R00292. No gene is listed for this step.
3. From the substrate of step 1: D-Glucose 1-phosphate => ADP-glucose. ATP + D-Glucose 1-phosphate <=> Diphosphate + ADP-glucose (R00948, EC 2.7.7.27). Catalysed by glucose-1-phosphate adenylyltransferase: glgC (FTW_1658).
4. ADP-glucose => Amylose. ADP-glucose + Amylose <=> ADP + Amylose (R02421, EC 2.4.1.21). Catalysed by starch synthase: glgA (FTW_1657).
5. Amylose <=> Starch (R02110, EC 2.4.1.18). Catalysed by 1,4-alpha-glucan branching enzyme: glgB (FTW_1660).

## Reaction sequence 2
1. Starch => D-Glucose 1-phosphate. Starch + Orthophosphate <=> Amylose + D-Glucose 1-phosphate (R02111, EC 2.4.1.1). Catalysed by glycogen phosphorylase: glgP (FTW_1656); 4-alpha-glucanotransferase: malQ (FTW_1655); pullulanase: pulA (FTW_1661).
2. D-Glucose 1-phosphate <=> D-Glucose 6-phosphate (R08639, EC 5.4.2.2). Catalysed by phosphoglucomutase: FTW_1659.

## Further reactions
- D-Glucose => D-Glucose 6-phosphate. ATP + D-Glucose <=> ADP + D-Glucose 6-phosphate (R00299, EC 2.7.1.2). Catalysed by glucokinase: glk (FTW_0752); glucokinase: FTW_0827, FTW_2105.
- D-Glucose 6-phosphate <=> D-Fructose 6-phosphate (R00771, EC 5.3.1.9). Catalysed by glucose-6-phosphate isomerase: pgi (FTW_1481).
- Maltose => D-Glucose + Amylose. Amylose + n D-Glucose <=> n Maltose (R05196, EC 2.4.1.25). Catalysed by 4-alpha-glucanotransferase: malQ.
- Sucrose => D-Glucose + D-Fructose. Sucrose + H2O <=> D-Fructose + D-Glucose (R00801, EC 3.2.1.26). Catalysed by beta-fructofuranosidase: FTW_1977.
- D-Fructose => D-Fructose 6-phosphate. ATP + D-Fructose <=> ADP + D-Fructose 6-phosphate (R00760, EC 2.7.1.4). Catalysed by fructokinase: FTW_1497.
- Sucrose 6-phosphate => D-Fructose + D-Glucose 6-phosphate. Sucrose 6-phosphate + H2O <=> D-Fructose + D-Glucose 6-phosphate (R03921, EC 3.2.1.26). Catalysed by beta-fructofuranosidase: FTW_1977.

The pathway described above: Starch and sucrose metabolism - Francisella tularensis subsp. tularensis WY96-3418
KEGG pathway ftw00500
Class: Metabolism > Carbohydrate metabolism

## Modules complete in this genome
- Glycogen degradation, glycogen => glucose-6P (M00855)
- Glycogen biosynthesis, glucose-1P => glycogen/starch (M00854)
